AGORA2 Enterococcus faecalis T6: Pentose phosphate pathway
Organism: Enterococcus faecalis T6
22 reactions and 17 genes.

- ATP + 2-deoxy-D-ribose => 2-deoxy-D-ribose 5-phosphate(2-) + ADP + H+ in the cytosol. Deoxyribokinase (EC 2.7.1.15), encoded by WMM_RS16000. Rhea 30874; KEGG R02750; MetaNetX MNXR97781.
- 2-deoxy-D-ribose 5-phosphate(2-) <=> Acetaldehyde + Glyceraldehyde 3-phosphate in the cytosol. 2-Deoxy-D-ribose-5-phosphate acetaldehyde-lyase (EC 4.1.2.4), encoded by WMM_RS04230. MetaNetX MNXR50871.
- alpha-D-Ribose 5-phosphate + D-xylulose 5-phosphate(2-) <=> Glyceraldehyde 3-phosphate + Sedoheptulose 7-phosphate in the cytosol. Transketolase (EC 2.2.1.1), encoded by 1169291.3.1441_42.peg. MetaNetX MNXR104868.
- D-Erythrose 4-phosphate + D-xylulose 5-phosphate(2-) <=> D-Fructose 6-phosphate + Glyceraldehyde 3-phosphate in the cytosol. Transketolase (EC 2.2.1.1), encoded by 1169291.3.1441_42.peg. KEGG R01830; MetaNetX MNXR104869.
- ATP + Sedoheptulose 7-phosphate => ADP + H+ + Sedoheptulose 1,7-bisphosphate in the cytosol. ATPSedoheptulose 7-phosphate 1-phosphotransferase (EC 2.7.1.11), encoded by WMM_RS08655. MetaNetX MNXR4174.
- Sedoheptulose 1,7-bisphosphate <=> Dihydroxyacetone phosphate + D-Erythrose 4-phosphate in the cytosol. Sedoheptulose 1,7-bisphosphate D-glyceraldehyde-3-phosphate-lyase (EC 4.1.2.13), encoded by WMM_RS09335. MetaNetX MNXR2186.
- 2-Deoxy-D-ribose 1-phosphate <=> 2-deoxy-D-ribose 5-phosphate(2-) in the cytosol. 2-Deoxy-D-Ribose 1-Phosphate 1, 5-Phosphomutase Ec:5.4.2.7, encoded by WMM_RS04270. MetaNetX MNXR4396.
- beta-D-glucose 6-phosphate + NADP+ <=> 6-phospho-D-glucono-1,5-lactone + H+ + NADPH in the cytosol. beta-D-Glucose-6-phosphateNADP+ 1-oxoreductase (EC 1.1.1.49), encoded by 1169291.3.947_46.peg. MetaNetX MNXR2456.
- 6-phospho-D-glucono-1,5-lactone + H2O => 6-Phospho-D-gluconate + H+ in the cytosol. 6-Phosphogluconolactonase (EC 3.1.1.31), encoded by 1169291.3.1718_32.peg. Rhea 12559; KEGG R02035; MetaNetX MNXR102539.
- 6-Phospho-D-gluconate => 2-Dehydro-3-deoxy-D-gluconate 6-phosphate + H2O in the cytosol. 6-phosphogluconate dehydratase (EC 4.2.1.12), no gene assigned. MetaNetX MNXR1874.
- 2-Dehydro-3-deoxy-D-gluconate 6-phosphate => Glyceraldehyde 3-phosphate + Pyruvate in the cytosol. 2-dehydro-3-deoxy-phosphogluconate aldolase (EC 4.1.2.14), no gene assigned.
- 6-Phospho-D-gluconate + NADP+ => CO2 + NADPH + D-ribulose 5-phosphate(2-) in the cytosol. Phosphogluconate Dehydrogenase (EC 1.1.1.351, 1.1.1.44), encoded by 1169291.3.2593_18.peg or 1169291.3.991_18.peg. Rhea 10119; KEGG R01528; MetaNetX MNXR100389.
- D-ribulose 5-phosphate(2-) <=> D-xylulose 5-phosphate(2-) in the cytosol. Ribulose 5-Phosphate 3-Epimerase (EC 5.1.3.1), encoded by WMM_RS10725 or WMM_RS16775. KEGG R01529; MetaNetX MNXR104083.
- alpha-D-Ribose 5-phosphate <=> D-ribulose 5-phosphate(2-) in the cytosol. Ribose-5-Phosphate Isomerase (EC 5.3.1.6), encoded by WMM_RS04320. MetaNetX MNXR104084.
- D-Glucose 6-phosphate + NADP+ => 6-phospho-D-glucono-1,5-lactone + H+ + NADPH in the cytosol. glucose 6-phosphate dehydrogenase, encoded by 1169291.3.947_46.peg.
- D-glucose [extracellular space] + H2O [extracellular space] + Ubiquinone-8 [cytosol] => D-gluconate [extracellular space] + H+ [extracellular space] + Ubiquinol-8 [cytosol]. Glucose dehydrogenase (ubiquinone-8 as acceptor), no gene assigned. MetaNetX MNXR94190.
- ATP + D-gluconate => 6-Phospho-D-gluconate + ADP + H+ in the cytosol. gluconokinase (EC 2.7.1.12), encoded by WMM_RS17290. Rhea 19436; KEGG R01737; MetaNetX MNXR100390.
- beta D-glucose + NAD+ <=> Gluconolactone + H+ + NADH in the cytosol. beta-D-Glucose:NAD+ 1-oxoreductase (EC 1.1.1.47), encoded by 1169291.3.122_16.peg. MetaNetX MNXR14840.
- beta D-glucose + NADP+ <=> Gluconolactone + H+ + NADPH in the cytosol. beta-D-Glucose:NADP+ 1-oxoreductase (EC 1.1.1.47), encoded by 1169291.3.122_16.peg. MetaNetX MNXR6068.
- alpha-D-Ribose 1-phosphate <=> alpha-D-Ribose 5-phosphate in the cytosol. Phosphopentomutase (EC 5.4.2.-, 5.4.2.2, 5.4.2.7), encoded by WMM_RS04270. MetaNetX MNXR103115.
- ATP + alpha-D-Ribose 5-phosphate <=> AMP + H+ + 5-Phospho-alpha-D-ribose 1-diphosphate in the cytosol. Phosphoribosylpyrophosphate Synthetase (EC 2.7.6.1), encoded by WMM_RS12875 or WMM_RS16960. MetaNetX MNXR103215.
- ATP + D-ribose => ADP + H+ + alpha-D-Ribose 5-phosphate in the cytosol. Ribokinase (EC 2.7.1.15), encoded by WMM_RS16000. MetaNetX MNXR103431.

Genes: WMM_RS16000, WMM_RS04230, WMM_RS09335, 1169291.3.947_46.peg, 1169291.3.2593_18.peg, 1169291.3.991_18.peg, WMM_RS17290, 1169291.3.122_16.peg, WMM_RS08655, 1169291.3.1718_32.peg, WMM_RS04270, WMM_RS12875, WMM_RS16960, WMM_RS10725, WMM_RS16775, WMM_RS04320, 1169291.3.1441_42.peg